One subsystem of 380_genome (pavan-kumar-s/community_modelling), a genome-scale metabolic model of an organism or community that the file does not name: 35 reactions and 6 genes.

1. Ethanol:NAD+ oxidoreductase, EC 1.1.1.1
   NAD + Ethanol <-> H+ + NADH + Acetaldehyde  (cytosol)
   Genes: NODE_16_11568_10426 or NODE_3_194775_195821 or NODE_5_193755_192700 or NODE_6_270223_272793

2. Glycerol:NAD+ oxidoreductase, EC 1.1.1.21, 1.1.1.139
   NAD + Glycerol <-> H+ + NADH + D-Glyceraldehyde  (cytosol)
   Genes: NODE_16_11568_10426 or NODE_21_24611_25450 or NODE_3_194775_195821 or NODE_5_193755_192700 or NODE_6_270223_272793

3. Retinol:NAD+ oxidoreductase, EC 1.1.1.1
   NAD + Retinol <-> H+ + NADH + Retinal  (cytosol)
   Genes: NODE_16_11568_10426 or NODE_3_194775_195821 or NODE_5_193755_192700 or NODE_6_270223_272793

4. Tryptamine:oxygen oxidoreductase(deaminating)(flavin-containing), EC 1.4.3.4, 1.4.3.9
   H2O + O2 + Tryptamine -> H2O2 + NH3 + Indoleacetaldehyde  (cytosol)
   Genes: NODE_3_81889_82989

5. Propane-1,3-diol:NAD+ 1-oxidoreductase, EC 1.1.1.1
   H+ + NADH + Propanal <-> NAD + Optal  (cytosol)
   Genes: NODE_16_11568_10426 or NODE_3_194775_195821 or NODE_5_193755_192700 or NODE_6_270223_272793

6. Tyramine:oxygen oxidoreductase(deaminating)(flavin-containing), EC 1.4.3.4, 1.4.3.9
   H2O + O2 + Tyramine -> H2O2 + NH3 + 4-Hydroxyphenylacetaldehyde  (cytosol)
   Genes: NODE_3_81889_82989

7. 4-Hydroxyphenylethanol:NAD+ oxidoreductase, EC 1.1.1.1
   NAD + Tyrosol <-> H+ + NADH + 4-Hydroxyphenylacetaldehyde  (cytosol)
   Genes: NODE_16_11568_10426 or NODE_3_194775_195821 or NODE_5_193755_192700 or NODE_6_270223_272793

8. Aminoacetone:oxygen oxidoreductase(deaminating)(flavin-containing), EC 1.4.3.4, 1.4.3.9
   H2O + O2 + Aminoacetone -> H2O2 + NH3 + 2-Oxopropanal  (cytosol)
   Genes: NODE_3_81889_82989

9. 4-[(1R)-2-Amino-1-hydroxyethyl]-1,2-benzenediol:oxygen oxidoreductase(deaminating)(flavin-containing), EC 1.4.3.4, 1.4.3.9
   H2O + O2 + Arterenol -> H2O2 + NH3 + 3,4-Dihydroxymandelaldehyde  (cytosol)
   Genes: NODE_3_81889_82989

10. 3,4-Dihydroxyphenylethyleneglycol:NAD+ oxidoreductase, EC 1.1.1.1
   NAD + 3,4-Dihydroxyphenylethyleneglycol <-> H+ + NADH + 3,4-Dihydroxymandelaldehyde  (cytosol)
   Genes: NODE_16_11568_10426 or NODE_3_194775_195821 or NODE_5_193755_192700 or NODE_6_270223_272793

11. Phenylethylalcohol:NAD+ oxidoreductase, EC 1.1.1.1
   NAD + 2-phenylethanol <-> H+ + NADH + alpha-Tolualdehyde  (cytosol)
   Genes: NODE_16_11568_10426 or NODE_3_194775_195821 or NODE_5_193755_192700 or NODE_6_270223_272793

12. Phenethylamine:oxygen oxidoreductase (deaminating), EC 1.4.3.4, 1.4.3.9
   H2O + O2 + Phenethylamine -> H2O2 + NH3 + alpha-Tolualdehyde  (cytosol)
   Genes: NODE_3_81889_82989

13. 5-Hydroxytryptamine:oxygen oxidoreductase(deaminating)(flavin-containing), EC 1.4.3.4, 1.4.3.9
   H2O + O2 + Serotonin -> H2O2 + NH3 + 5-Hydroxyindoleacetaldehyde  (cytosol)
   Genes: NODE_3_81889_82989

14. 4-[(1R)-1-Hydroxy-2-(methylamino)ethyl]-1,2-benzenediol:oxygen oxidoreductase(deaminating)(flavin-containing), EC 1.4.3.4, 1.4.3.9
   H2O + O2 + L-Adrenaline -> H2O2 + Methanamine + 3,4-Dihydroxymandelaldehyde  (cytosol)
   Genes: NODE_3_81889_82989

15. N-Acetylputrescine:oxygen oxidoreductase(deaminating)(flavin-containing), EC 1.4.3.4, 1.4.3.9
   H2O + O2 + N-Acetylputrescine -> H2O2 + NH3 + N4-Acetylaminobutanal  (cytosol)
   Genes: NODE_3_81889_82989

16. 4-(2-Aminoethyl)-1,2-benzenediol:oxygen oxidoreductase(deaminating)(flavin-containing), EC 1.4.3.4, 1.4.3.9
   H2O + O2 + Dopamine -> H2O2 + NH3 + Protocatechuatealdehyde  (cytosol)
   Genes: NODE_3_81889_82989

17. N-Methylhistamine:oxygen oxidoreductase (deaminating) (copper-containing), EC 1.4.3.4, 1.4.3.9
   H2O + O2 + 3-Methylhistamine -> H2O2 + NH3 + Methylimidazoleacetaldehyde  (cytosol)
   Genes: NODE_3_81889_82989

18. rxn03282, EC 1.1.1.1
   NAD + 5beta-Cholestane-3alpha,7alpha,26-triol <-> H+ + NADH + 3alpha,7alpha-Dihydroxy-5beta-cholestan-26-al  (cytosol)
   Genes: NODE_16_11568_10426 or NODE_3_194775_195821 or NODE_5_193755_192700 or NODE_6_270223_272793

19. 3-Methoxytyramine:oxygen oxidoreductase (deaminating) (copper-containing), EC 1.4.3.4, 1.4.3.9
   H2O + O2 + 3-Methoxytyramine -> H2O2 + NH3 + 3-Methoxy-4-hydroxyphenylacetaldehyde  (cytosol)
   Genes: NODE_3_81889_82989

20. L-Normetanephrine:oxygen oxidoreductase (deaminating) (copper-containing), EC 1.4.3.4, 1.4.3.9
   H2O + O2 + L-Normetanephrine -> H2O2 + NH3 + 3-Methoxy-4-hydroxyphenylglycolaldehyde  (cytosol)
   Genes: NODE_3_81889_82989

21. L-Metanephrine:oxygen oxidoreductase (deaminating) (flavin-containing), EC 1.4.3.4, 1.4.3.9
   H2O + O2 + L-Metanephrine -> H2O2 + Methanamine + 3-Methoxy-4-hydroxyphenylglycolaldehyde  (cytosol)
   Genes: NODE_3_81889_82989

22. 3-Hydroxykynurenamine:oxygen oxidoreductase(deaminating)(flavin-containing), EC 1.4.3.4, 1.4.3.9
   O2 + 3-Hydroxykynurenamine -> H2O2 + NH3 + Quinoline-4,8-diol  (cytosol)
   Genes: NODE_3_81889_82989

23. 5-Hydroxykynurenamine:oxygen oxidoreductase(deaminating)(flavin-containing), EC 1.4.3.4, 1.4.3.9
   O2 + 5-Hydroxykynurenamine -> H2O2 + NH3 + Quinoline-4,6-diol  (cytosol)
   Genes: NODE_3_81889_82989

24. 3-Methylbutanol:NAD(P) oxidoreductase, EC 1.1.1.1
   NAD + Isoamyl alcohol <-> H+ + NADH + 3-Methylbutanal  (cytosol)
   Genes: NODE_16_11568_10426 or NODE_3_194775_195821 or NODE_5_193755_192700 or NODE_6_270223_272793

25. 1-hydroxymethylnaphthalene:NAD+ oxidoreductase, EC 1.1.1.1
   NAD + 1-Naphthalenemethanol <-> H+ + NADH + 1-Naphthaldehyde  (cytosol)
   Genes: NODE_16_11568_10426 or NODE_3_194775_195821 or NODE_5_193755_192700 or NODE_6_270223_272793

26. (2-naphthyl)methanol:NAD+ oxidoreductase, EC 1.1.1.1
   NAD + (2-Naphthyl)methanol <-> H+ + NADH + 2-Naphthaldehyde  (cytosol)
   Genes: NODE_16_11568_10426 or NODE_3_194775_195821 or NODE_5_193755_192700 or NODE_6_270223_272793

27. Trichloroethanol:NAD+ oxidoreductase, EC 1.1.1.1
   H+ + NADH + Chloral hydrate -> H2O + NAD + Trichloroethanol  (cytosol)
   Genes: NODE_16_11568_10426 or NODE_3_194775_195821 or NODE_5_193755_192700 or NODE_6_270223_272793

28. alcophosphamide:NAD+ oxidoreductase, EC 1.1.1.1
   H+ + NADH + Aldophosphamide <-> NAD + Alcophosphamide  (cytosol)
   Genes: NODE_16_11568_10426 or NODE_3_194775_195821 or NODE_5_193755_192700 or NODE_6_270223_272793

29. 2-phenyl-1,3-propanediol monocarbamate:NAD+ oxidoreductase, EC 1.1.1.1
   NAD + 2-Phenyl-1,3-propanediol monocarbamate <-> H+ + NADH + 3-Carbamoyl-2-phenylpropionaldehyde  (cytosol)
   Genes: NODE_16_11568_10426 or NODE_3_194775_195821 or NODE_5_193755_192700 or NODE_6_270223_272793

30. 4-hydroxy-5-phenyltetrahydro-1,3-oxazin-2-one:NAD+ oxidoreductase, EC 1.1.1.1
   NAD + 4-Hydroxy-5-phenyltetrahydro-1,3-oxazin-2-one <-> H+ + NADH + 5-Phenyl-1,3-oxazinane-2,4-dione  (cytosol)
   Genes: NODE_16_11568_10426 or NODE_3_194775_195821 or NODE_5_193755_192700 or NODE_6_270223_272793

31. didemethylcitalopram:oxygen oxidoreductase(deaminating)(flavin-containing), EC 1.4.3.4, 1.4.3.9
   H2O + O2 + Didemethylcitalopram -> H2O2 + NH3 + Citalopram aldehyde  (cytosol)
   Genes: NODE_3_81889_82989

32. Citalopram:oxygen oxidoreductase(deaminating)(flavin-containing), EC 1.4.3.4, 1.4.3.9
   H2O + O2 + Citalopram -> H2O2 + Citalopram aldehyde + (CH3)2NH  (cytosol)
   Genes: NODE_3_81889_82989

33. Demethylcitalopram:oxygen oxidoreductase(deaminating)(flavin-containing), EC 1.4.3.4, 1.4.3.9
   H2O + O2 + Demethylcitalopram -> H2O2 + Methanamine + Citalopram aldehyde  (cytosol)
   Genes: NODE_3_81889_82989

34. trans-3-Chloro-2-propene-1-ol:NAD+ oxidoreductase, EC 1.1.1.1
   NAD + trans-3-Chloro-2-propene-1-ol <-> H+ + NADH + 3-Chloroallyl aldehyde  (cytosol)
   Genes: NODE_16_11568_10426 or NODE_3_194775_195821 or NODE_5_193755_192700 or NODE_6_270223_272793

35. cis-3-Chloro-2-propene-1-ol:NAD+ oxidoreductase, EC 1.1.1.1
   NAD + cis-3-Chloro-2-propene-1-ol <-> H+ + NADH + cis-3-Chloroallyl aldehyde  (cytosol)
   Genes: NODE_16_11568_10426 or NODE_3_194775_195821 or NODE_5_193755_192700 or NODE_6_270223_272793

Genes: NODE_16_11568_10426, NODE_3_194775_195821, NODE_5_193755_192700, NODE_6_270223_272793, NODE_21_24611_25450, NODE_3_81889_82989

Subsystem: salidroside biosynthesis